S-adenosyl-L-methionine cycle II in an organism or community that the file does not name
Subsystem of 2775506928_genes (wtscott31/megasphaera-mjr8396c-gem), a genome-scale metabolic model of an organism or community that the file does not name. It holds 6 reactions and 4 genes.

reaction | equation | compartment | EC | gene rule | PMID
S-Adenosyl-L-homocysteine hydrolase | H2O + S-Adenosyl-homocysteine <=> Homocysteine + Adenosine | cytosol | 3.13.2.1 | 2776382875 | -
5-Methyltetrahydropteroyltri-L-glutamate:L-homocysteine S-methyltransferase | Homocysteine + 5-Methyltetrahydropteroyltri-L-glutamate => L-Methionine + Tetrahydropteroyltri-L-glutamate | cytosol | 2.1.1.14 | - | -
ATP:L-methionine S-adenosyltransferase | H2O + ATP + L-Methionine => PPi + Phosphate + H+ + S-Adenosyl-L-methionine | cytosol | 2.5.1.6 | 2776381510 or 2776383155 | -
5-methyltetrahydropteroyltri-L-glutamate:L-selenohomocysteine Se-methyltransferase | 5-Methyltetrahydropteroyltri-L-glutamate + Selenohomocysteine <=> Tetrahydropteroyltri-L-glutamate + Selenomethionine | cytosol | 2.1.1.13 | 2776382250 | -
ATP:L-selenomethione S-adenosyltransferase | H2O + ATP + Selenomethionine => PPi + Phosphate + H+ + Se-Adenosylselenomethionine | cytosol | 2.5.1.6 | 2776381510 or 2776383155 | -
Se-Adenosylselenohomocysteine hydrolase | H2O + Se-Adenosylselenohomocysteine <=> Adenosine + Selenohomocysteine | cytosol | 3.13.2.1 | 2776382875 | -

Genes: 2776381510, 2776383155, 2776382875, 2776382250